One subsystem of 28116.7 (emmamglass/PATHGENN), a genome-scale metabolic model of Bacteroides ovatus: 7 reactions and 8 genes.
The model file names no subsystems; reactions are grouped by the subsystem or pathway that their identifiers have in BiGG, VMH, KEGG or MetaCyc, so a group may be only a fragment of its pathway.
Identifiers like boa:Bovatus_01487 are KEGG genes, often of other species, which seem to stand in for this genome's matching genes.

reaction | equation | compartment | EC | gene rule | PMID
6-Carboxyhexanoyl-Coa:L-Alanine C-Carboxyhexanoyltransferase (Decarboxylating) | Pimeloyl-CoA + L-Alanine + H+ <-> 8-Amino-7-oxononanoate + CoA + CO2 | cytosol | 2.3.1.47 | boa:Bovatus_01487 or boa:Bovatus_00777 | -
7,8-diaminonanoate transaminase | 8-Amino-7-oxononanoate + S-Adenosyl-L-methionine <-> S-Adenosyl-4-methylthio-2-oxobutanoate + 7-8-Diaminononanoate | cytosol | 2.6.1.62 | boa:Bovatus_01486 | -
7,8-Diaminononanoate:carbon-dioxide cyclo-ligase | ATP + CO2 + 7-8-Diaminononanoate -> Dethiobiotin + ADP + Phosphate + 3 H+ | cytosol | 6.3.3.3 | boa:Bovatus_01490 or sgl:SG1466 | -
Pimelyl-[Acyl-Carrier Protein] Methyl Ester Hydrolase | O-[S-(6-methoxycarbonylhexanoyl)pantetheine-4'-phosphoryl]-L-serine(1-) residue + H2O <-> 7-Hydroxy-7-oxoheptanoyl-[acyl-carrier protein] + Methanol | cytosol | 3.1.1.85 | boa:Bovatus_01488 | -
S-Adenosyl-L-Methionine:Malonyl-Coa O-Methyltransferase | S-Adenosyl-L-methionine + Malonyl-CoA <-> Malonyl-CoA methyl ester + S-Adenosyl-homocysteine | cytosol | 2.1.1.197 | boa:Bovatus_01489 | -
Biotin:CoA ligase (AMP-forming) | BIOT + ATP -> Biotinyl-5-AMP + PPi | cytosol | 6.2.1.11, 6.3.4.10, 6.3.4.11 | boa:Bovatus_02302 | -
Biotinyl-5'-AMP:apo-[carboxylase] ligase (AMP-forming) | Apo-[carboxylase] + Biotinyl-5-AMP <-> AMP + 2 H+ + Holo-[carboxylase] | cytosol | 6.3.4.10, 6.3.4.11, 6.3.4.15 | boa:Bovatus_02302 | -

Genes: boa:Bovatus_01490, sgl:SG1466, boa:Bovatus_01486, boa:Bovatus_01487, boa:Bovatus_00777, boa:Bovatus_01488, boa:Bovatus_01489, boa:Bovatus_02302

Subsystem: Biotin metabolism